A KEGG organism pathway
Organism: Alteromonas sp. Mex14 (Prokaryotes > Bacteria > other Gammaproteobacteria > Alteromonas)
Derived from the reference map by orthology, which does not show that the pathway is active here.
Only part of this genome's gene assignments is listed here.

## Reactions
  Phenylpyruvate <=> L-Phenylalanine. L-Phenylalanine + 2-Oxoglutarate <=> Phenylpyruvate + L-Glutamate (R00694, EC 2.6.1.1). Catalysed by aspartate aminotransferase: BM527_10490.

The pathway described above: Phenylalanine metabolism - Alteromonas sp. Mex14
KEGG pathway altm00360
Class: Metabolism > Amino acid metabolism
